AGORA2 Bacillus cereus BAG1X1 2: Bile acid synthesis
Organism: Bacillus cereus BAG1X1 2
3 reactions and 11 genes.

1. Propanoyl Coenzyme A C-Acyltransferase cytosolic
   3a,7a-Dihydroxy-5b-24-oxocholestanoyl-CoA + CoA => chenodeoxycholoyl coenzyme a + Propanoyl-CoA  (cytosol)
   Genes: WP_001084186.1

2. Palmitoyl Coenzyme A Hydrolase
   choloyl-CoA(4-) + H2O => Cholate + CoA + H+  (cytosol)
   Genes: ICE_RS07355 or WP_000139782.1

3. Alcohol Dehydrogenase Bile Acid Biosynthesis
   NAD+ + 5beta-cholestane-3alpha,7alpha,26-triol <=> H+ + NADH + 3alpha,7alpha-dihydroxy-5beta-cholestan-26-al  (cytosol)
   Genes: WP_000645268.1 or ICE_RS07000 or ICE_RS17885 or WP_000901736.1 or WP_000644518.1 or WP_000438844.1 or ICE_RS09585 or WP_001158665.1

Genes: WP_001084186.1, ICE_RS07355, WP_000139782.1, WP_000645268.1, ICE_RS07000, ICE_RS17885, WP_000901736.1, WP_000644518.1, WP_000438844.1, ICE_RS09585, WP_001158665.1